One subsystem of SRR9205695.asm1 (Gibbons-Lab/2021_microbiome_course_data), a genome-scale metabolic model of an organism or community that the file does not name: 4 reactions and 2 genes.
The model file names no subsystems; reactions are grouped by the subsystem or pathway that their identifiers have in BiGG, VMH, KEGG or MetaCyc, so a group may be only a fragment of its pathway.

- GDP-D-mannose + H2O + 2 NAD+ => GDP D mannuronate + 3 H+ + 2 NADH in the cytosol. GDP mannose 6 dehydrogenase, encoded by k141_2_50.
- 5 GDP D mannuronate [cytosol] + H2O [cytosol] => 5 GDP [cytosol] + 5 H+ [periplasm] + Prealginate KT2440 beta 1 4 linked copolymers of beta D mannuronic acid 5 units [periplasm]. Prealginate biosynthesis from KT2440, no gene assigned.
- 5 Acetyl-CoA [cytosol] + Prealginate KT2440 beta 1 4 linked copolymers of beta D mannuronic acid 5 units [periplasm] => Alginate 5 units of D mannuronate completelly acetylated [periplasm] + 5 CoA [cytosol]. O Acetylation of Alginate  5 units   acetyl coa dependent, encoded by k141_62_93.
- Alginate 5 units of D mannuronate completelly acetylated [periplasm] => Alginate 5 units of D mannuronate completelly acetylated [extracellular space]. Alginate secretion  AlgE dependent, no gene assigned.

Genes: k141_62_93, k141_2_50

Subsystem: Alginate biosynthesis